Lactobacillus plantarum subsp. plantarum strain SRCM100434 (Tjmoutinho/Lactobacillus): Tryptophan metabolism
Organism: Lactiplantibacillus plantarum subsp. plantarum
3 reactions and 2 genes.
The model file names no subsystems; reactions are grouped by the subsystem or pathway that their identifiers have in BiGG, VMH, KEGG or MetaCyc, so a group may be only a fragment of its pathway.

- H2O + NADP + 5-(2'-Formylethyl)-4,6-dihydroxypicolinate <-> NADPH + 2 H+ + 5-(2'-Carboxyethyl)-4,6-dihydroxypicolinate in the cytosol. rxn03366 (EC 1.2.1.-), encoded by 337330_._19_._peg_._890.
- H2O + NAD + 5-(2'-Formylethyl)-4,6-dihydroxypicolinate <-> NADH + 2 H+ + 5-(2'-Carboxyethyl)-4,6-dihydroxypicolinate in the cytosol. rxn03365 (EC 1.2.1.-), encoded by 337330_._19_._peg_._890.
- H2O + Indole-3-acetamide -> NH3 + Indoleacetate in the cytosol. Indole-3-acetamide amidohydrolase (EC 3.5.1.4), encoded by 337330_._19_._peg_._2660.